# Biosynthesis of enediyne antibiotics - Aminobacter sp. Y103A
KEGG pathway amis01059
Organism: Aminobacter sp. Y103A (Prokaryotes > Bacteria > Alphaproteobacteria > Aminobacter)
Derived from the reference map by orthology, which does not show that the pathway is active here.
Class: Metabolism > Metabolism of terpenoids and polyketides

[Reactions]
2-Hydroxy-5-methyl-1-naphthoate => 2,7-Dihydroxy-5-methyl-1-naphthoate. 2-Hydroxy-5-methyl-1-naphthoate + 2 Reduced ferredoxin + 2 H+ + Oxygen <=> 2,7-Dihydroxy-5-methyl-1-naphthoate + 2 Oxidized ferredoxin + H2O (R10796, EC 1.14.15.31). Catalysed by 2-hydroxy-5-methyl-1-naphthoate 7-hydroxylase: Amn_11760.

[Other genes on the map]
Amn_02750: epoxide hydrolase [K21159]
